A KEGG organism pathway
Organism: Xenorhabdus nematophila AN6/1 (Prokaryotes > Bacteria > Enterobacteria > Xenorhabdus)
Projected from a reference pathway through KEGG orthologs, so not all of it need apply to this organism.

## Reaction sequence 1
(1) L-Glutamate => 4-Aminobutanoate. L-Glutamate <=> 4-Aminobutanoate + CO2 (R00261, EC 4.1.1.15). Catalysed by glutamate decarboxylase: XNC2_1970.
(2) 4-Aminobutanoate <=> Succinate semialdehyde. 4-Aminobutanoate + 2-Oxoglutarate <=> Succinate semialdehyde + L-Glutamate (R01648, EC 2.6.1.19). Catalysed by 4-aminobutyrate aminotransferase: goaG (XNC2_2193).
(3) Succinate semialdehyde => Succinate. Succinate semialdehyde + NAD+ + H2O <=> Succinate + NADH + H+ (R00713, EC 1.2.1.16). Catalysed by succinate-semialdehyde dehydrogenase / glutarate-semialdehyde dehydrogenase: gabD (XNC2_0803), gabD (XNC2_0553). Alternatively: Succinate semialdehyde + NADP+ + H2O <=> Succinate + NADPH + H+ (R00714, EC 1.2.1.16, 1.2.1.79). Catalysed by succinate-semialdehyde dehydrogenase / glutarate-semialdehyde dehydrogenase: gabD.

## Further reactions
L-Glutamate <=> Ammonia + 2-Oxoglutarate. L-Glutamate + NADP+ + H2O <=> 2-Oxoglutarate + Ammonia + NADPH + H+ (R00248, EC 1.4.1.13, 1.4.1.4). Catalysed by glutamate dehydrogenase (NADP+): gdhA (XNC2_4302); glutamate synthase (NADPH) large chain: gltB (XNC2_4022); glutamate synthase (NADPH) small chain: gltD (XNC2_4023).
L-Glutamine + 2-Oxoglutarate => L-Glutamate. 2 L-Glutamate + NADP+ <=> L-Glutamine + 2-Oxoglutarate + NADPH + H+ (R00114, EC 1.4.1.13). Catalysed by glutamate synthase (NADPH) large chain: gltB; glutamate synthase (NADPH) small chain: gltD.
L-Glutamate => L-Glutamine. ATP + L-Glutamate + Ammonia <=> ADP + Orthophosphate + L-Glutamine (R00253, EC 6.3.1.2). Catalysed by glutamine synthetase: glnA (XNC2_4263).
L-Glutamine => Ammonia + L-Glutamate. L-Glutamine + H2O <=> L-Glutamate + Ammonia (R00256, EC 3.5.1.2, 6.3.5.5). Catalysed by glutaminase: yneH (XNC2_3001); carbamoyl-phosphate synthase large subunit: carB (XNC2_3651); carbamoyl-phosphate synthase small subunit: carA (XNC2_3650).
L-Glutamine => Carbamoyl phosphate. 2 ATP + L-Glutamine + HCO3- + H2O <=> 2 ADP + Orthophosphate + L-Glutamate + Carbamoyl phosphate (R00575, EC 6.3.5.5). Catalysed by carbamoyl-phosphate synthase large subunit: carB; carbamoyl-phosphate synthase small subunit: carA.
L-Glutamine => D-Glucosamine 6-phosphate. L-Glutamine + D-Fructose 6-phosphate <=> L-Glutamate + D-Glucosamine 6-phosphate (R00768, EC 2.6.1.16). Catalysed by glutamine---fructose-6-phosphate transaminase (isomerizing): glmS (XNC2_0021).
L-Glutamine => 5-Phosphoribosylamine. 5-Phosphoribosylamine + Diphosphate + L-Glutamate <=> L-Glutamine + 5-Phospho-alpha-D-ribose 1-diphosphate + H2O (R01072, EC 2.4.2.14). Catalysed by amidophosphoribosyltransferase: purF (XNC2_3038).
(S)-1-Pyrroline-5-carboxylate <=> L-Glutamate. (S)-1-Pyrroline-5-carboxylate + NAD+ + 2 H2O <=> L-Glutamate + NADH + H+ (R00707, EC 1.2.1.88). Catalysed by RHH-type transcriptional regulator, proline utilization regulon repressor / proline dehydrogenase / delta 1-pyrroline-5-carboxylate dehydrogenase: putA (XNC2_1623).
(S)-1-Pyrroline-5-carboxylate <=> L-Glutamate. (S)-1-Pyrroline-5-carboxylate + NADP+ + 2 H2O <=> L-Glutamate + NADPH + H+ (R00708, EC 1.2.1.88). Catalysed by RHH-type transcriptional regulator, proline utilization regulon repressor / proline dehydrogenase / delta 1-pyrroline-5-carboxylate dehydrogenase: putA.
L-Alanine <=> Pyruvate. L-Alanine + 2-Oxoglutarate <=> Pyruvate + L-Glutamate (R00258, EC 2.6.1.2). Catalysed by alanine-synthesizing transaminase: yfbQ (XNC2_2702).
L-Aspartate <=> Oxaloacetate. L-Aspartate + 2-Oxoglutarate <=> Oxaloacetate + L-Glutamate (R00355, EC 2.6.1.1). Catalysed by aspartate aminotransferase: XNC2_2083; aspartate aminotransferase: aspC (XNC2_1540).
L-Aspartate => L-Asparagine. ATP + L-Aspartate + Ammonia <=> AMP + Diphosphate + L-Asparagine (R00483, EC 6.3.1.1). Catalysed by aspartate--ammonia ligase: asnA (XNC2_0037).
L-Asparagine => L-Aspartate. L-Asparagine + H2O <=> L-Aspartate + Ammonia (R00485, EC 3.5.1.1). Catalysed by L-asparaginase: ansB (XNC2_1517), ansA (XNC2_2404).
L-Aspartate => Fumarate. L-Aspartate <=> Fumarate + Ammonia (R00490, EC 4.3.1.1). Catalysed by aspartate ammonia-lyase: aspA (XNC2_3466).
L-Aspartate <=> D-Aspartate (R00491, EC 5.1.1.13). Catalysed by aspartate racemase: XNC2_4079.
L-Aspartate => N6-(1,2-Dicarboxyethyl)-AMP. GTP + IMP + L-Aspartate <=> GDP + Orthophosphate + N6-(1,2-Dicarboxyethyl)-AMP (R01135, EC 6.3.4.4). Catalysed by adenylosuccinate synthase: XNC2_2126, purA (XNC2_0450).
N6-(1,2-Dicarboxyethyl)-AMP => Fumarate. N6-(1,2-Dicarboxyethyl)-AMP <=> Fumarate + AMP (R01083, EC 4.3.2.2). Catalysed by adenylosuccinate lyase: purB (XNC2_2606).
L-Aspartate => N-Carbamoyl-L-aspartate. Carbamoyl phosphate + L-Aspartate <=> Orthophosphate + N-Carbamoyl-L-aspartate (R01397, EC 2.1.3.2). Catalysed by aspartate carbamoyltransferase catalytic subunit: pyrB (XNC2_0524); aspartate carbamoyltransferase regulatory subunit: pyrI (XNC2_0513).
L-Aspartate => N-(L-Arginino)succinate. ATP + L-Citrulline + L-Aspartate <=> AMP + Diphosphate + N-(L-Arginino)succinate (R01954, EC 6.3.4.5). Catalysed by argininosuccinate synthase: XNC2_0270.
N-(L-Arginino)succinate => Fumarate. N-(L-Arginino)succinate <=> Fumarate + L-Arginine (R01086, EC 4.3.2.1). Catalysed by argininosuccinate lyase: argH (XNC2_0271).

The pathway described above: Alanine, aspartate and glutamate metabolism - Xenorhabdus nematophila AN6/1
KEGG pathway xnm00250
Class: Metabolism > Amino acid metabolism

## Modules complete in this genome
GABA (gamma-Aminobutyrate) shunt (M00027)
